One subsystem of yeast_1 (YeastsModels), a genome-scale metabolic model of Saccharomyces cerevisiae: 22 reactions.

reaction | equation | compartment | EC | gene rule | PMID
homoserine O-trans-acetylase | Acetyl-CoA + L-Homoserine <=> O-Acetyl-L-homoserine + CoA | cytoplasm | 2.3.1.31 | - | 16232856
O-acetylhomoserine (thiol)-lyase | O-Acetyl-L-homoserine + Methanethiol <=> Acetate + H+ + L-Methionine | cytoplasm | 2.5.1.49 | - | 15042590
O-acetylhomoserine (thiol)-lyase | O-Acetyl-L-homoserine + Hydrogen sulfide <=> Acetate + H+ + L-Homocysteine | cytoplasm | 2.5.1.49 | - | 15042590
metb1 | O-Acetyl-L-homoserine + L-Cysteine <=> Acetate + L-Cystathionine + H+ | cytoplasm | 2.5.1.48 | - | 10821189
metb1 | O-Acetyl-L-homoserine + L-Cysteine <=> Acetate + L-Cystathionine + H+ | cytoplasm | 2.5.1.48 | - | 10821189
cystathionine g-lyase | L-Cystathionine + H2O <=> 2-Oxobutanoate + L-Cysteine + Ammonium | cytoplasm | 4.4.1.1 | - | 1577698
O-succinylhomoserine lyase (L-cysteine) | L-Cysteine + O-Succinyl-L-homoserine <=> L-Cystathionine + H+ + Succinate | cytoplasm | - | - | 8511969
cystathionine b-lyase | L-Cystathionine + H2O <=> L-Homocysteine + Ammonium + Pyruvate | cytoplasm | 4.4.1.8 | - | 10922376
adenosylhomocysteinase | S-Adenosyl-L-homocysteine + H2O <=> Adenosine + L-Homocysteine | cytoplasm | 3.3.1.1 | - | 15556636
methionine synthase | 5-Methyltetrahydrofolate + L-Homocysteine <=> H+ + L-Methionine + 5,6,7,8-Tetrahydrofolate | cytoplasm | 2.1.1.14 | - | 16083849
methionine adenosyltransferase | ATP + H2O + L-Methionine <=> S-Adenosyl-L-methionine + Phosphate + Diphosphate | cytoplasm | 2.5.1.6 | - | 194884
adenosylmethionine decarboxylase | S-Adenosyl-L-methionine + H+ <=> S-Adenosylmethioninamine + CO2 | cytoplasm | 4.1.1.50 | - | 3087344
diphthine synthase | S-Adenosyl-L-methionine + 2-(3-Carboxy-3-aminopropyl)-L-histidine <=> S-Adenosyl-L-homocysteine + 2-[3-Carboxy-3-(methylammonio)propyl]-L-histidine + H+ | cytoplasm | 2.1.1.98 | - | 1508200
methionine adenosyltransferase | ATP + H2O + L-Methionine <=> S-Adenosyl-L-methionine + Phosphate + Diphosphate | cytoplasm | 2.5.1.6 | - | 194884
5-methyltetrahydropteroyltriglutamate-homocysteine S-methyltransferase | L-Homocysteine + 5-Methyltetrahydropteroyltri-L-glutamate <=> Tetrahydropteroyltri-L-glutamate + L-Methionine | cytoplasm | 2.1.1.14 | - | 3542720
2-keto-4-methylthiobutyrate transamination | 2-keto-4-methylthiobutyrate + L-Glutamate <=> 2-Oxoglutarate + L-Methionine | cytoplasm | - | - | 14506228
cystathionine b-lyase | L-Cystathionine + H2O <=> L-Homocysteine + Ammonium + Pyruvate | cytoplasm | 4.4.1.8 | - | 10922376
O-succinylhomoserine lyase (elimination) | H2O + O-Succinyl-L-homoserine <=> 2-Oxobutanoate + H+ + Ammonium + Succinate | cytoplasm | 2.5.1.48 | - | -
5'-methylthioadenosine phosphorylase | 5-Methylthioadenosine + Phosphate <=> 5-Methylthio-5-deoxy-D-ribose 1-phosphate + Adenine | cytoplasm | - | - | 14506228
5-methylthioribose-1-phosphate isomerase | 5-Methylthio-5-deoxy-D-ribose 1-phosphate <=> 5-Methylthio-5-deoxy-D-ribulose 1-phosphate | cytoplasm | - | - | 14506228
5-Methylthio-5-deoxy-D-ribulose 1-phosphate dehydratase | 5-Methylthio-5-deoxy-D-ribulose 1-phosphate <=> 2,3-diketo-5-methylthio-1-phosphopentane + H2O | cytoplasm | - | - | 14506228
2,3-diketo-5-methylthio-1-phosphopentane degradation reaction | 2,3-diketo-5-methylthio-1-phosphopentane + 3 H2O <=> 2-keto-4-methylthiobutyrate + Formate + 6 H+ + Phosphate | cytoplasm | 3.1.3.77 | - | 14506228

Subsystem: Methionine Metabolism